# Cardiolipin Biosynthesis CL(10:0/a-13:0/i-13:0/18:0) (SMP0601286)

Organism: Rattus norvegicus
Category: Metabolite Pathway / Metabolic
Propagated by homology from SMP0179425

## Description
Cardiolipin (CL) is an important component of the inner mitochondrial membrane where it constitutes about 20% of the total lipid composition. It is essential for the optimal function of numerous enzymes that are involved in mitochondrial energy metabolism (Wikipedia). Cardiolipin biosynthesis occurs mainly in the mitochondria, but there also exists an alternative synthesis route for CDP-diacylglycerol that takes place in the endoplasmic reticulum. This second route may supplement this pathway. All membrane-localized enzymes are coloured dark green in the image. First, dihydroxyacetone phosphate (or glycerone phosphate) from glycolysis is used by the cytosolic enzyme glycerol-3-phosphate dehydrogenase [NAD(+)] to synthesize sn-glycerol 3-phosphate. Second, the mitochondrial outer membrane enzyme glycerol-3-phosphate acyltransferase esterifies an acyl-group to the sn-1 position of sn-glycerol 3-phosphate to form 1-acyl-sn-glycerol 3-phosphate (lysophosphatidic acid or LPA). Third, the enzyme 1-acyl-sn-glycerol-3-phosphate acyltransferase converts LPA into phosphatidic acid (PA or 1,2-diacyl-sn-glycerol 3-phosphate) by esterifying an acyl-group to the sn-2 position of the glycerol backbone. PA is then transferred to the inner mitochondrial membrane to continue cardiolipin synthesis. Fourth, magnesium-dependent phosphatidate cytidylyltransferase catalyzes the conversion of PA into CDP-diacylglycerol. Fifth, CDP-diacylglycerol--glycerol-3-phosphate 3-phosphatidyltransferase synthesizes phosphatidylglycerophosphate (PGP). Sixth, phosphatidylglycerophosphatase and protein-tyrosine phosphatase dephosphorylates PGP to form phosphatidylglycerol (PG). Last, cardiolipin synthase catalyzes the synthesis of cardiolipin by transferring a phosphatidyl group from a second CDP-diacylglycerol to PG. It requires a divalent metal cation cofactor.

## References
PMID 15057822, PMID 22673903, PMID 15489334, PMID 15632090